# Cardiolipin Biosynthesis CL(12:0/i-14:0/18:2(9Z,11Z)/i-22:0) (SMP0268012)

Organism: Mus musculus
Category: Metabolite Pathway / Metabolic

## Reactions among these elements
1. Dihydroxyacetone phosphate + NADH => Glycerol 3-phosphate + NAD; catalyst: Glycerol-3-phosphate dehydrogenase [NAD(+)], cytoplasmic (Gpd1)
2. Lauroyl-CoA + Glycerol 3-phosphate => Coenzyme A + LysoPA(12:0/0:0); catalyst: Glycerol-3-phosphate acyltransferase (Gpam), glycerol-3-phosphate acyltransferase

## Proteins
Glycerol-3-phosphate dehydrogenase [NAD(+)], cytoplasmic (Gpd1, P13707); Glycerol-3-phosphate dehydrogenase [NAD(+)], cytoplasmic (Gpd1, Q5DTS5); 1-Acyl-sn-glycerol-3-phosphate acyltransferase epsilon (Agpat5, Q9D1E8); 1-acyl-sn-glycerol-3-phosphate acyltransferase epsilon (Agpat5, Q8CGN6); Phosphatidate cytidylyltransferase 2 (Cds2, Q99L43); Phosphatidate cytidylyltransferase 2 (Cds2, Q6NSU1); CDP-diacylglycerol--glycerol-3-phosphate 3-phosphatidyltransferase, mitochondrial (Pgs1, Q8BHF7); CDP-diacylglycerol--glycerol-3-phosphate 3-phosphatidyltransferase, mitochondrial (Pgs1, Q8R4R7); Phosphatidylglycerophosphatase and protein-tyrosine phosphatase 1 (Ptpmt1, Q66GT5); Phosphatidylglycerophosphatase and protein-tyrosine phosphatase 1 (Ptpmt1, Q9D622); Glycerol-3-phosphate acyltransferase; Cardiolipin synthase

## Genes in the diagram
Gpam, Crls1

## Metabolites
CDP-DG(18:2(9Z,11Z)/i-22:0); Coenzyme A; Cytidine monophosphate; Cytidine triphosphate; Dihydroxyacetone phosphate; Glycerol 3-phosphate; Hydrogen Ion; Isotetradecanoyl-CoA; Lauroyl-CoA; LysoPA(12:0/0:0); NAD; NADH; PG(16:0/16:0); Phosphate; Pyrophosphate; Water

## Summary
Cardiolipin (CL) is an important component of the inner mitochondrial membrane where it constitutes about 20% of the total lipid composition. It is essential for the optimal function of numerous enzymes that are involved in mitochondrial energy metabolism (Wikipedia). Cardiolipin biosynthesis occurs mainly in the mitochondria, but there also exists an alternative synthesis route for CDP-diacylglycerol that takes place in the endoplasmic reticulum. This second route may supplement this pathway. All membrane-localized enzymes are coloured dark green in the image. First, dihydroxyacetone phosphate (or glycerone phosphate) from glycolysis is used by the cytosolic enzyme glycerol-3-phosphate dehydrogenase [NAD(+)] to synthesize sn-glycerol 3-phosphate. Second, the mitochondrial outer membrane enzyme glycerol-3-phosphate acyltransferase esterifies an acyl-group to the sn-1 position of sn-glycerol 3-phosphate to form 1-acyl-sn-glycerol 3-phosphate (lysophosphatidic acid or LPA). Third, the enzyme 1-acyl-sn-glycerol-3-phosphate acyltransferase converts LPA into phosphatidic acid (PA or 1,2-diacyl-sn-glycerol 3-phosphate) by esterifying an acyl-group to the sn-2 position of the glycerol backbone. PA is then transferred to the inner mitochondrial membrane to continue cardiolipin synthesis. Fourth, magnesium-dependent phosphatidate cytidylyltransferase catalyzes the conversion of PA into CDP-diacylglycerol. Fifth, CDP-diacylglycerol--glycerol-3-phosphate 3-phosphatidyltransferase synthesizes phosphatidylglycerophosphate (PGP). Sixth, phosphatidylglycerophosphatase and protein-tyrosine phosphatase dephosphorylates PGP to form phosphatidylglycerol (PG). Last, cardiolipin synthase catalyzes the synthesis of cardiolipin by transferring a phosphatidyl group from a second CDP-diacylglycerol to PG. It requires a divalent metal cation cofactor.

## References
PMID 3027100, PMID 3755721, PMID 3015943, PMID 1721057, PMID 16682971, PMID 16141072